One subsystem of iIS312_Trypomastigote_20260219_7027 (ranaabarghout/kinGEMs), a genome-scale metabolic model of an organism or community that the file does not name: 11 reactions.
The model file names no subsystems; reactions are grouped by the subsystem or pathway that their identifiers have in BiGG, VMH, KEGG or MetaCyc, so a group may be only a fragment of its pathway.

- Glycerol [cytosol] => Glycerol [peroxisome/glyoxysome]. Cytoplasm2glycosome,glyc, no gene assigned.
- B DASH D DASH glucose c [cytosol] => B DASH D DASH glucose c [peroxisome/glyoxysome]. Cytoplasm2glycosome,glucose, no gene assigned.
- 3-Phospho-D-glyceroyl phosphate [peroxisome/glyoxysome] => 3-Phospho-D-glyceroyl phosphate [cytosol]. Cytoplasm2glycosome,13dpg, no gene assigned.
- L-Malate [peroxisome/glyoxysome] => L-Malate [cytosol]. Transport reaction for malate, no gene assigned.
- A DASH D DASH glucose c [cytosol] => A DASH D DASH glucose c [peroxisome/glyoxysome]. Cytoplasm2glycosome,glucose, no gene assigned.
- Pyruvate [peroxisome/glyoxysome] => Pyruvate [cytosol]. Pyruvate transport out of peroxisome into the cytosol, no gene assigned.
- Succinate [cytosol] => Succinate [peroxisome/glyoxysome]. Succinate transporter, peroxisome, no gene assigned. Closed in the default model.
- Phosphate [cytosol] => Phosphate [peroxisome/glyoxysome]. Phosphate transporter, peroxisome, no gene assigned.
- Dihydroxyacetone phosphate [peroxisome/glyoxysome] + Glycerol 3-phosphate [cytosol] => Dihydroxyacetone phosphate [cytosol] + Glycerol 3-phosphate [peroxisome/glyoxysome]. Cytoplasm2glycosome,dhap,glyc3p, no gene assigned.
- Phosphoenolpyruvate [cytosol] => Phosphoenolpyruvate [peroxisome/glyoxysome]. Cytoplasm2glycosome,pep, no gene assigned.
- 3-Phospho-D-glycerate [peroxisome/glyoxysome] => 3-Phospho-D-glycerate [cytosol]. 3-Phospho-D-glycerate transport, glycosome to cytosol, no gene assigned.

Subsystem: Transport, Glycosomal